O-glycan metabolism in Homo sapiens
Subsystem of ecModel_batch (SysBioChalmers/EnzymeConstrained_humanModels), a genome-scale metabolic model of Homo sapiens. It holds 40 reactions and 23 genes.

- [protein]-L-serine + UDP-N-acetyl-D-galactosamine -> pmet_HMR_7436 in the Golgi apparatus. (arm), encoded by GALNT7 or GALNT18 or GALNT3 or GALNT12 or GALNT5 or GALNT6 or GALNT1 or GALNT2 or GALNT13 or GALNT14 or GALNT10 or GALNT11 or GALNT4 or POC1B-GALNT4.
- pmet_HMR_7436 [Golgi apparatus] + 8.0051e-05 prot_Q86SF2 [extracellular] -> H+ [Golgi apparatus] + Tn-antigen [Golgi apparatus] + UDP [Golgi apparatus]. (No1), encoded by GALNT7.
- Tn-antigen [Golgi apparatus] + UDP-N-acetylglucosamine [Golgi apparatus] + 3.9739 prot_Q6ZMB0 [extracellular] -> core 3 [Golgi apparatus] + H+ [Golgi apparatus] + UDP [Golgi apparatus]. (No1), encoded by B3GNT6.
- core 3 [Golgi apparatus] + UDP-N-acetylglucosamine [Golgi apparatus] + 0.42889 prot_O95395 [extracellular] -> core 4 [Golgi apparatus] + H+ [Golgi apparatus] + UDP [Golgi apparatus]. (No1), encoded by GCNT3.
- Tn-antigen [Golgi apparatus] + UDP-N-acetylglucosamine [Golgi apparatus] + 0.42889 prot_Q02742 [extracellular] -> G00031 [Golgi apparatus] + H+ [Golgi apparatus] + UDP [Golgi apparatus]. (No1), encoded by GCNT1.
- G00031 [Golgi apparatus] + UDP-galactose [Golgi apparatus] + 5.4616e-08 prot_O43286 [extracellular] -> G00032 [Golgi apparatus] + H+ [Golgi apparatus] + UDP [Golgi apparatus]. (No1), encoded by B4GALT5.
- Tn-antigen + UDP-galactose -> pmet_HMR_7438 in the Golgi apparatus. (arm), encoded by C1GALT1 or C1GALT1C1.
- pmet_HMR_7438 [Golgi apparatus] + 119.048 prot_Q9NS00 [extracellular] -> H+ [Golgi apparatus] + T-antigen [Golgi apparatus] + UDP [Golgi apparatus]. (No1), encoded by C1GALT1.
- CMP-N-acetylneuraminate + T-antigen -> pmet_HMR_7171 in the Golgi apparatus. (arm), encoded by ST3GAL1 or ST3GAL4 or ST3GAL2.
- pmet_HMR_7171 [Golgi apparatus] + 8.6806e-06 prot_Q11201 [extracellular] -> CMP [Golgi apparatus] + H+ [Golgi apparatus] + sialyl-T antigen [Golgi apparatus]. (No1), encoded by ST3GAL1.
- pmet_HMR_7171 [Golgi apparatus] + 0.00047081 prot_Q11206 [extracellular] -> CMP [Golgi apparatus] + H+ [Golgi apparatus] + sialyl-T antigen [Golgi apparatus]. (No2), encoded by ST3GAL4.
- pmet_HMR_7171 [Golgi apparatus] + 8.6806e-06 prot_Q16842 [extracellular] -> CMP [Golgi apparatus] + H+ [Golgi apparatus] + sialyl-T antigen [Golgi apparatus]. (No3), encoded by ST3GAL2.
- T-antigen [Golgi apparatus] + UDP-N-acetylglucosamine [Golgi apparatus] + 0.42889 prot_Q02742 [extracellular] -> core 2 [Golgi apparatus] + H+ [Golgi apparatus] + UDP [Golgi apparatus]. (No1), encoded by GCNT1.
- pmet_HMR_7438 [Golgi apparatus] + 119.048 prot_Q96EU7 [extracellular] -> H+ [Golgi apparatus] + T-antigen [Golgi apparatus] + UDP [Golgi apparatus]. (No2), encoded by C1GALT1C1.
- Tn-antigen [Golgi apparatus] + UDP-N-acetylglucosamine [Golgi apparatus] + 0.42889 prot_Q02742 [extracellular] -> core 6 [Golgi apparatus] + H+ [Golgi apparatus] + UDP [Golgi apparatus]. (No1), encoded by GCNT1.
- pmet_HMR_7436 [Golgi apparatus] + 8.0051e-05 prot_Q6P9A2 [extracellular] -> H+ [Golgi apparatus] + Tn-antigen [Golgi apparatus] + UDP [Golgi apparatus]. (No2), encoded by GALNT18.
- pmet_HMR_7436 [Golgi apparatus] + 8.0051e-05 prot_Q14435 [extracellular] -> H+ [Golgi apparatus] + Tn-antigen [Golgi apparatus] + UDP [Golgi apparatus]. (No3), encoded by GALNT3.
- pmet_HMR_7436 [Golgi apparatus] + 8.0051e-05 prot_Q8IXK2 [extracellular] -> H+ [Golgi apparatus] + Tn-antigen [Golgi apparatus] + UDP [Golgi apparatus]. (No4), encoded by GALNT12.
- pmet_HMR_7436 [Golgi apparatus] + 8.0051e-05 prot_Q7Z7M9 [extracellular] -> H+ [Golgi apparatus] + Tn-antigen [Golgi apparatus] + UDP [Golgi apparatus]. (No5), encoded by GALNT5.
- pmet_HMR_7436 [Golgi apparatus] + 8.0051e-05 prot_Q8NCL4 [extracellular] -> H+ [Golgi apparatus] + Tn-antigen [Golgi apparatus] + UDP [Golgi apparatus]. (No6), encoded by GALNT6.
- pmet_HMR_7436 [Golgi apparatus] + 8.0051e-05 prot_Q10472 [extracellular] -> H+ [Golgi apparatus] + Tn-antigen [Golgi apparatus] + UDP [Golgi apparatus]. (No7), encoded by GALNT1.
- pmet_HMR_7436 [Golgi apparatus] + 8.0051e-05 prot_Q10471 [extracellular] -> H+ [Golgi apparatus] + Tn-antigen [Golgi apparatus] + UDP [Golgi apparatus]. (No8), encoded by GALNT2.
- pmet_HMR_7436 [Golgi apparatus] + 8.0051e-05 prot_Q8IUC8 [extracellular] -> H+ [Golgi apparatus] + Tn-antigen [Golgi apparatus] + UDP [Golgi apparatus]. (No9), encoded by GALNT13.
- pmet_HMR_7436 [Golgi apparatus] + 8.0051e-05 prot_Q96FL9 [extracellular] -> H+ [Golgi apparatus] + Tn-antigen [Golgi apparatus] + UDP [Golgi apparatus]. (No10), encoded by GALNT14.
- pmet_HMR_7436 [Golgi apparatus] + 8.0051e-05 prot_Q86SR1 [extracellular] -> H+ [Golgi apparatus] + Tn-antigen [Golgi apparatus] + UDP [Golgi apparatus]. (No11), encoded by GALNT10.
- pmet_HMR_7436 [Golgi apparatus] + 8.0051e-05 prot_Q8NCW6 [extracellular] -> H+ [Golgi apparatus] + Tn-antigen [Golgi apparatus] + UDP [Golgi apparatus]. (No12), encoded by GALNT11.
- pmet_HMR_7436 [Golgi apparatus] + 8.0051e-05 prot_Q8N4A0 [extracellular] -> H+ [Golgi apparatus] + Tn-antigen [Golgi apparatus] + UDP [Golgi apparatus]. (No13), encoded by GALNT4.
- UDP-N-acetyl-D-galactosamine + Protein-Linked Serine Or Threonine Residue (O-Glycosylation Site) -> pmet_GALNTg in the Golgi apparatus. Galnac Transferase, Golgi Apparatus (arm), encoded by GALNT7 or GALNT3 or GALNT12 or GALNT5 or GALNT6 or GALNT1 or GALNT2 or GALNT13 or GALNT14 or GALNT10 or GALNT11 or GALNT4.
- 8.0051e-05 prot_Q86SF2 [extracellular] + pmet_GALNTg [Golgi apparatus] -> H+ [Golgi apparatus] + Tn-antigen [Golgi apparatus] + UDP [Golgi apparatus]. Galnac Transferase, Golgi Apparatus (No1), encoded by GALNT7.
- 8.0051e-05 prot_Q14435 [extracellular] + pmet_GALNTg [Golgi apparatus] -> H+ [Golgi apparatus] + Tn-antigen [Golgi apparatus] + UDP [Golgi apparatus]. Galnac Transferase, Golgi Apparatus (No2), encoded by GALNT3.
- 8.0051e-05 prot_Q8IXK2 [extracellular] + pmet_GALNTg [Golgi apparatus] -> H+ [Golgi apparatus] + Tn-antigen [Golgi apparatus] + UDP [Golgi apparatus]. Galnac Transferase, Golgi Apparatus (No3), encoded by GALNT12.
- 8.0051e-05 prot_Q7Z7M9 [extracellular] + pmet_GALNTg [Golgi apparatus] -> H+ [Golgi apparatus] + Tn-antigen [Golgi apparatus] + UDP [Golgi apparatus]. Galnac Transferase, Golgi Apparatus (No4), encoded by GALNT5.
- 8.0051e-05 prot_Q8NCL4 [extracellular] + pmet_GALNTg [Golgi apparatus] -> H+ [Golgi apparatus] + Tn-antigen [Golgi apparatus] + UDP [Golgi apparatus]. Galnac Transferase, Golgi Apparatus (No5), encoded by GALNT6.
- 8.0051e-05 prot_Q10472 [extracellular] + pmet_GALNTg [Golgi apparatus] -> H+ [Golgi apparatus] + Tn-antigen [Golgi apparatus] + UDP [Golgi apparatus]. Galnac Transferase, Golgi Apparatus (No6), encoded by GALNT1.
- 8.0051e-05 prot_Q10471 [extracellular] + pmet_GALNTg [Golgi apparatus] -> H+ [Golgi apparatus] + Tn-antigen [Golgi apparatus] + UDP [Golgi apparatus]. Galnac Transferase, Golgi Apparatus (No7), encoded by GALNT2.
- 8.0051e-05 prot_Q8IUC8 [extracellular] + pmet_GALNTg [Golgi apparatus] -> H+ [Golgi apparatus] + Tn-antigen [Golgi apparatus] + UDP [Golgi apparatus]. Galnac Transferase, Golgi Apparatus (No8), encoded by GALNT13.
- 8.0051e-05 prot_Q96FL9 [extracellular] + pmet_GALNTg [Golgi apparatus] -> H+ [Golgi apparatus] + Tn-antigen [Golgi apparatus] + UDP [Golgi apparatus]. Galnac Transferase, Golgi Apparatus (No9), encoded by GALNT14.
- 8.0051e-05 prot_Q86SR1 [extracellular] + pmet_GALNTg [Golgi apparatus] -> H+ [Golgi apparatus] + Tn-antigen [Golgi apparatus] + UDP [Golgi apparatus]. Galnac Transferase, Golgi Apparatus (No10), encoded by GALNT10.
- 8.0051e-05 prot_Q8NCW6 [extracellular] + pmet_GALNTg [Golgi apparatus] -> H+ [Golgi apparatus] + Tn-antigen [Golgi apparatus] + UDP [Golgi apparatus]. Galnac Transferase, Golgi Apparatus (No11), encoded by GALNT11.
- 8.0051e-05 prot_Q8N4A0 [extracellular] + pmet_GALNTg [Golgi apparatus] -> H+ [Golgi apparatus] + Tn-antigen [Golgi apparatus] + UDP [Golgi apparatus]. Galnac Transferase, Golgi Apparatus (No12), encoded by GALNT4.